A KEGG organism pathway
Organism: Erythrobacter sp. JK5 (Prokaryotes > Bacteria > Alphaproteobacteria > Erythrobacter)
The steps and any description are KEGG's general ones. This genome's genes are matched to them by orthology.

Reaction sequence 1
1) Pyruvate => (S)-2-Acetolactate. (S)-2-Acetolactate + CO2 <=> 2 Pyruvate (R00226, EC 2.2.1.6). Catalysed by acetolactate synthase I/II/III large subunit: KDC96_02370, ilvB (KDC96_05520), KDC96_07135; acetolactate synthase I/III small subunit: ilvN (KDC96_05525).
2) (S)-2-Acetolactate <=> 3-Hydroxy-3-methyl-2-oxobutanoic acid (R05071, EC 1.1.1.86). Catalysed by ketol-acid reductoisomerase: ilvC (KDC96_05530).
3) 3-Hydroxy-3-methyl-2-oxobutanoic acid => (R)-2,3-Dihydroxy-3-methylbutanoate. (R)-2,3-Dihydroxy-3-methylbutanoate + NADP+ <=> 3-Hydroxy-3-methyl-2-oxobutanoic acid + NADPH + H+ (R04440, EC 1.1.1.86). Catalysed by ketol-acid reductoisomerase: ilvC.
- Alternative to steps 2-3: (S)-2-Acetolactate => (R)-2,3-Dihydroxy-3-methylbutanoate. (R)-2,3-Dihydroxy-3-methylbutanoate + NADP+ <=> (S)-2-Acetolactate + NADPH + H+ (R04439, EC 1.1.1.86). Catalysed by ketol-acid reductoisomerase: ilvC.
4) (R)-2,3-Dihydroxy-3-methylbutanoate => 3-Methyl-2-oxobutanoic acid. (R)-2,3-Dihydroxy-3-methylbutanoate <=> 3-Methyl-2-oxobutanoic acid + H2O (R04441, EC 4.2.1.9). Catalysed by dihydroxy-acid dehydratase: ilvD (KDC96_04100).
5) 3-Methyl-2-oxobutanoic acid <=> L-Valine. L-Valine + 2-Oxoglutarate <=> 3-Methyl-2-oxobutanoic acid + L-Glutamate (R01214, EC 2.6.1.42). Catalysed by branched-chain amino acid aminotransferase: KDC96_02685, KDC96_04780.
6) New starting compound: 2-Oxobutanoate => (S)-2-Aceto-2-hydroxybutanoate. Pyruvate + 2-Oxobutanoate <=> (S)-2-Aceto-2-hydroxybutanoate + CO2 (R08648, EC 2.2.1.6). Catalysed by acetolactate synthase I/II/III large subunit: KDC96_02370, ilvB, KDC96_07135; acetolactate synthase I/III small subunit: ilvN.
7) (S)-2-Aceto-2-hydroxybutanoate <=> (R)-3-Hydroxy-3-methyl-2-oxopentanoate (R05069, EC 1.1.1.86). Catalysed by ketol-acid reductoisomerase: ilvC.
8) (R)-3-Hydroxy-3-methyl-2-oxopentanoate => (R)-2,3-Dihydroxy-3-methylpentanoate. (R)-2,3-Dihydroxy-3-methylpentanoate + NADP+ <=> (R)-3-Hydroxy-3-methyl-2-oxopentanoate + NADPH + H+ (R05068, EC 1.1.1.86). Catalysed by ketol-acid reductoisomerase: ilvC.
9) (R)-2,3-Dihydroxy-3-methylpentanoate => (S)-3-Methyl-2-oxopentanoic acid. (R)-2,3-Dihydroxy-3-methylpentanoate <=> (S)-3-Methyl-2-oxopentanoic acid + H2O (R05070, EC 4.2.1.9). Catalysed by dihydroxy-acid dehydratase: ilvD.
10) (S)-3-Methyl-2-oxopentanoic acid <=> L-Isoleucine. L-Isoleucine + 2-Oxoglutarate <=> (S)-3-Methyl-2-oxopentanoic acid + L-Glutamate (R02199, EC 2.6.1.42). Catalysed by branched-chain amino acid aminotransferase: KDC96_02685, KDC96_04780.

Reaction sequence 2
1) L-Aspartate => 4-Phospho-L-aspartate. ATP + L-Aspartate <=> ADP + 4-Phospho-L-aspartate (R00480, EC 2.7.2.4). Catalysed by aspartate kinase: KDC96_14710.
2) 4-Phospho-L-aspartate => L-Aspartate 4-semialdehyde. L-Aspartate 4-semialdehyde + Orthophosphate + NADP+ <=> 4-Phospho-L-aspartate + NADPH + H+ (R02291, EC 1.2.1.11). Catalysed by aspartate-semialdehyde dehydrogenase: KDC96_03610.
3) L-Aspartate 4-semialdehyde => (2S,4S)-4-Hydroxy-2,3,4,5-tetrahydrodipicolinate. L-Aspartate 4-semialdehyde + Pyruvate <=> (2S,4S)-4-Hydroxy-2,3,4,5-tetrahydrodipicolinate + H2O (R10147, EC 4.3.3.7). Catalysed by 4-hydroxy-tetrahydrodipicolinate synthase: KDC96_03290.
4) (2S,4S)-4-Hydroxy-2,3,4,5-tetrahydrodipicolinate => 2,3,4,5-Tetrahydrodipicolinate. 2,3,4,5-Tetrahydrodipicolinate + NAD+ + H2O <=> (2S,4S)-4-Hydroxy-2,3,4,5-tetrahydrodipicolinate + NADH + H+ (R04198, EC 1.17.1.8). Catalysed by 4-hydroxy-tetrahydrodipicolinate reductase: KDC96_15480. Alternatively: 2,3,4,5-Tetrahydrodipicolinate + NADP+ + H2O <=> (2S,4S)-4-Hydroxy-2,3,4,5-tetrahydrodipicolinate + NADPH + H+ (R04199, EC 1.17.1.8). Catalysed by 4-hydroxy-tetrahydrodipicolinate reductase: KDC96_15480.
5) 2,3,4,5-Tetrahydrodipicolinate => N-Succinyl-2-L-amino-6-oxoheptanedioate. Succinyl-CoA + 2,3,4,5-Tetrahydrodipicolinate + H2O <=> CoA + N-Succinyl-2-L-amino-6-oxoheptanedioate (R04365, EC 2.3.1.117). Catalysed by 2,3,4,5-tetrahydropyridine-2,6-dicarboxylate N-succinyltransferase: dapD (KDC96_00270).
6) N-Succinyl-2-L-amino-6-oxoheptanedioate => N-Succinyl-LL-2,6-diaminoheptanedioate. N-Succinyl-LL-2,6-diaminoheptanedioate + 2-Oxoglutarate <=> N-Succinyl-2-L-amino-6-oxoheptanedioate + L-Glutamate (R04475, EC 2.6.1.17). Catalysed by acetylornithine/N-succinyldiaminopimelate aminotransferase: KDC96_14175.
7) N-Succinyl-LL-2,6-diaminoheptanedioate => LL-2,6-Diaminoheptanedioate. N-Succinyl-LL-2,6-diaminoheptanedioate + H2O <=> Succinate + LL-2,6-Diaminoheptanedioate (R02734, EC 3.5.1.18). Catalysed by succinyl-diaminopimelate desuccinylase: dapE (KDC96_15455).
8) LL-2,6-Diaminoheptanedioate <=> meso-2,6-Diaminoheptanedioate (R02735, EC 5.1.1.7). Catalysed by diaminopimelate epimerase: KDC96_07150.
9) meso-2,6-Diaminoheptanedioate => L-Lysine. meso-2,6-Diaminoheptanedioate <=> L-Lysine + CO2 (R00451, EC 4.1.1.20). Catalysed by diaminopimelate decarboxylase: lysA (KDC96_08560).

Reaction sequence 3
1) 5-Phospho-alpha-D-ribose 1-diphosphate => 1-(5-Phospho-D-ribosyl)-ATP. 1-(5-Phospho-D-ribosyl)-ATP + Diphosphate <=> ATP + 5-Phospho-alpha-D-ribose 1-diphosphate (R01071, EC 2.4.2.17). Catalysed by ATP phosphoribosyltransferase: KDC96_08025; ATP phosphoribosyltransferase regulatory subunit: KDC96_08610.
2) 1-(5-Phospho-D-ribosyl)-ATP => Phosphoribosyl-AMP. 1-(5-Phospho-D-ribosyl)-ATP + H2O <=> Phosphoribosyl-AMP + Diphosphate (R04035, EC 3.6.1.31). Catalysed by phosphoribosyl-ATP pyrophosphohydrolase: KDC96_00365.
3) Phosphoribosyl-AMP => 5-(5-Phospho-D-ribosylaminoformimino)-1-(5-phosphoribosyl)-imidazole-4-carboxamide. Phosphoribosyl-AMP + H2O <=> 5-(5-Phospho-D-ribosylaminoformimino)-1-(5-phosphoribosyl)-imidazole-4-carboxamide (R04037, EC 3.5.4.19). Catalysed by phosphoribosyl-AMP cyclohydrolase: hisI (KDC96_05070).
4) 5-(5-Phospho-D-ribosylaminoformimino)-1-(5-phosphoribosyl)-imidazole-4-carboxamide <=> N-(5'-Phospho-D-1'-ribulosylformimino)-5-amino-1-(5''-phospho-D-ribosyl)-4-imidazolecarboxamide (R04640, EC 5.3.1.16). Catalysed by phosphoribosylformimino-5-aminoimidazole carboxamide ribotide isomerase: hisA (KDC96_00350).
5) N-(5'-Phospho-D-1'-ribulosylformimino)-5-amino-1-(5''-phospho-D-ribosyl)-4-imidazolecarboxamide => D-erythro-1-(Imidazol-4-yl)glycerol 3-phosphate. N-(5'-Phospho-D-1'-ribulosylformimino)-5-amino-1-(5''-phospho-D-ribosyl)-4-imidazolecarboxamide + L-Glutamine <=> D-erythro-1-(Imidazol-4-yl)glycerol 3-phosphate + 1-(5'-Phosphoribosyl)-5-amino-4-imidazolecarboxamide + L-Glutamate (R04558, EC 4.3.2.10). Catalysed by imidazole glycerol-phosphate synthase subunit HisF: hisF (KDC96_00360), KDC96_13355; imidazole glycerol-phosphate synthase subunit HisH: hisH (KDC96_00345), hisH (KDC96_13360).
6) D-erythro-1-(Imidazol-4-yl)glycerol 3-phosphate => 3-(Imidazol-4-yl)-2-oxopropyl phosphate. D-erythro-1-(Imidazol-4-yl)glycerol 3-phosphate <=> 3-(Imidazol-4-yl)-2-oxopropyl phosphate + H2O (R03457, EC 4.2.1.19). Catalysed by imidazoleglycerol-phosphate dehydratase: hisB (KDC96_00340).
7) 3-(Imidazol-4-yl)-2-oxopropyl phosphate => L-Histidinol phosphate. L-Histidinol phosphate + 2-Oxoglutarate <=> 3-(Imidazol-4-yl)-2-oxopropyl phosphate + L-Glutamate (R03243, EC 2.6.1.9). Catalysed by histidinol-phosphate aminotransferase: KDC96_10625.
8) L-Histidinol phosphate => L-Histidinol. L-Histidinol phosphate + H2O <=> L-Histidinol + Orthophosphate (R03013, EC 3.1.3.15). Catalysed by histidinol-phosphatase: KDC96_14070.
9) L-Histidinol => L-Histidinal. L-Histidinol + NAD+ <=> L-Histidinal + NADH + H+ (R03012, EC 1.1.1.23). Catalysed by histidinol dehydrogenase: hisD (KDC96_08030).
10) L-Histidinal => L-Histidine. L-Histidinal + H2O + NAD+ <=> L-Histidine + NADH + H+ (R01163, EC 1.1.1.23). Catalysed by histidinol dehydrogenase: hisD.

Reaction sequence 4
1) Phosphoenolpyruvate + D-Erythrose 4-phosphate => 2-Dehydro-3-deoxy-D-arabino-heptonate 7-phosphate. Phosphoenolpyruvate + D-Erythrose 4-phosphate + H2O <=> 2-Dehydro-3-deoxy-D-arabino-heptonate 7-phosphate + Orthophosphate (R01826, EC 2.5.1.54). Catalysed by 3-deoxy-7-phosphoheptulonate synthase: KDC96_02605.
2) 2-Dehydro-3-deoxy-D-arabino-heptonate 7-phosphate => 3-Dehydroquinate. 2-Dehydro-3-deoxy-D-arabino-heptonate 7-phosphate <=> 3-Dehydroquinate + Orthophosphate (R03083, EC 4.2.3.4). Catalysed by 3-dehydroquinate synthase: aroB (KDC96_06105).
3) 3-Dehydroquinate => 3-Dehydroshikimate. 3-Dehydroquinate <=> 3-Dehydroshikimate + H2O (R03084, EC 4.2.1.10). Catalysed by 3-dehydroquinate dehydratase II: KDC96_07520.
4) 3-Dehydroshikimate => Shikimate. Shikimate + NADP+ <=> 3-Dehydroshikimate + NADPH + H+ (R02413, EC 1.1.1.25). Catalysed by shikimate dehydrogenase: aroE (KDC96_12955).
5) Shikimate => Shikimate 3-phosphate. ATP + Shikimate <=> ADP + Shikimate 3-phosphate (R02412, EC 2.7.1.71). Catalysed by shikimate kinase: KDC96_06100.
6) Shikimate 3-phosphate => 5-O-(1-Carboxyvinyl)-3-phosphoshikimate. Phosphoenolpyruvate + Shikimate 3-phosphate <=> Orthophosphate + 5-O-(1-Carboxyvinyl)-3-phosphoshikimate (R03460, EC 2.5.1.19). Catalysed by 3-phosphoshikimate 1-carboxyvinyltransferase: aroA (KDC96_03555).
7) 5-O-(1-Carboxyvinyl)-3-phosphoshikimate => Chorismate. 5-O-(1-Carboxyvinyl)-3-phosphoshikimate <=> Chorismate + Orthophosphate (R01714, EC 4.2.3.5). Catalysed by chorismate synthase: aroC (KDC96_15635).

Reaction sequence 5
1) Chorismate => Anthranilate. Chorismate + Ammonia <=> Anthranilate + Pyruvate + H2O (R00985, EC 4.1.3.27). Catalysed by anthranilate synthase component I: trpE (KDC96_04520); anthranilate synthase component II: KDC96_04510. Alternatively: Chorismate + L-Glutamine <=> Anthranilate + Pyruvate + L-Glutamate (R00986, EC 4.1.3.27). Catalysed by anthranilate synthase component I: trpE; anthranilate synthase component II: KDC96_04510.
2) Anthranilate => N-(5-Phospho-D-ribosyl)anthranilate. N-(5-Phospho-D-ribosyl)anthranilate + Diphosphate <=> Anthranilate + 5-Phospho-alpha-D-ribose 1-diphosphate (R01073, EC 2.4.2.18). Catalysed by anthranilate phosphoribosyltransferase: trpD (KDC96_04505).
3) N-(5-Phospho-D-ribosyl)anthranilate <=> 1-(2-Carboxyphenylamino)-1-deoxy-D-ribulose 5-phosphate (R03509, EC 5.3.1.24). Catalysed by phosphoribosylanthranilate isomerase: KDC96_03450.
4) 1-(2-Carboxyphenylamino)-1-deoxy-D-ribulose 5-phosphate => Indoleglycerol phosphate. 1-(2-Carboxyphenylamino)-1-deoxy-D-ribulose 5-phosphate <=> Indoleglycerol phosphate + CO2 + H2O (R03508, EC 4.1.1.48). Catalysed by indole-3-glycerol phosphate synthase: trpC (KDC96_04500).
5) Indoleglycerol phosphate => L-Tryptophan. L-Serine + Indoleglycerol phosphate <=> L-Tryptophan + D-Glyceraldehyde 3-phosphate + H2O (R02722, EC 4.2.1.20). Catalysed by tryptophan synthase alpha chain: trpA (KDC96_03440); tryptophan synthase beta chain: trpB (KDC96_03445).

Reaction sequence 6
1) L-Aspartate => 4-Phospho-L-aspartate. Reaction R00480 (KDC96_14710), as in step 1 of reaction sequence 2.
2) 4-Phospho-L-aspartate => L-Aspartate 4-semialdehyde. Reaction R02291 (KDC96_03610), as in step 2 of reaction sequence 2.
3) L-Aspartate 4-semialdehyde => L-Homoserine. L-Homoserine + NAD+ <=> L-Aspartate 4-semialdehyde + NADH + H+ (R01773, EC 1.1.1.3). Catalysed by homoserine dehydrogenase: KDC96_14035. Alternatively: L-Homoserine + NADP+ <=> L-Aspartate 4-semialdehyde + NADPH + H+ (R01775, EC 1.1.1.3). Catalysed by homoserine dehydrogenase: KDC96_14035.
4) L-Homoserine => O-Phospho-L-homoserine. ATP + L-Homoserine <=> ADP + O-Phospho-L-homoserine (R01771, EC 2.7.1.39). Catalysed by homoserine kinase type II: KDC96_09075.
5) O-Phospho-L-homoserine => L-Threonine. O-Phospho-L-homoserine + H2O <=> L-Threonine + Orthophosphate (R01466, EC 4.2.3.1). Catalysed by threonine synthase: KDC96_07850.

Reaction sequence 7
1) L-Glutamate => N-Acetyl-L-glutamate. Acetyl-CoA + L-Glutamate <=> CoA + N-Acetyl-L-glutamate (R00259, EC 2.3.1.1). Catalysed by glutamate N-acetyltransferase / amino-acid N-acetyltransferase: argJ (KDC96_05975).
2) N-Acetyl-L-glutamate => N-Acetyl-L-glutamate 5-phosphate. ATP + N-Acetyl-L-glutamate <=> ADP + N-Acetyl-L-glutamate 5-phosphate (R02649, EC 2.7.2.8). Catalysed by acetylglutamate kinase: argB (KDC96_11490).
3) N-Acetyl-L-glutamate 5-phosphate => N-Acetyl-L-glutamate 5-semialdehyde. N-Acetyl-L-glutamate 5-semialdehyde + Orthophosphate + NADP+ <=> N-Acetyl-L-glutamate 5-phosphate + NADPH + H+ (R03443, EC 1.2.1.38). Catalysed by N-acetyl-gamma-glutamyl-phosphate reductase: argC (KDC96_08960).
4) N-Acetyl-L-glutamate 5-semialdehyde => N-Acetylornithine. N-Acetylornithine + 2-Oxoglutarate <=> N-Acetyl-L-glutamate 5-semialdehyde + L-Glutamate (R02283, EC 2.6.1.11). Catalysed by acetylornithine/N-succinyldiaminopimelate aminotransferase: KDC96_14175.
5) N-Acetylornithine => L-Ornithine. N-Acetylornithine + L-Glutamate <=> L-Ornithine + N-Acetyl-L-glutamate (R02282, EC 2.3.1.35). Catalysed by glutamate N-acetyltransferase / amino-acid N-acetyltransferase: argJ.

Reaction sequence 8
1) D-Fructose 6-phosphate + D-Glyceraldehyde 3-phosphate <=> D-Erythrose 4-phosphate + D-Xylulose 5-phosphate (R01067, EC 2.2.1.1). Catalysed by transketolase: tkt (KDC96_05825).
2) D-Erythrose 4-phosphate + D-Fructose 6-phosphate <=> Sedoheptulose 7-phosphate + D-Glyceraldehyde 3-phosphate. Sedoheptulose 7-phosphate + D-Glyceraldehyde 3-phosphate <=> D-Erythrose 4-phosphate + D-Fructose 6-phosphate (R08575, EC 2.2.1.2). Catalysed by transaldolase: fsa (KDC96_02335).
3) Sedoheptulose 7-phosphate + D-Glyceraldehyde 3-phosphate <=> D-Ribose 5-phosphate + D-Xylulose 5-phosphate (R01641, EC 2.2.1.1). Catalysed by transketolase: tkt.
4) D-Xylulose 5-phosphate <=> D-Ribulose 5-phosphate. D-Ribulose 5-phosphate <=> D-Xylulose 5-phosphate (R01529, EC 5.1.3.1). Catalysed by ribulose-phosphate 3-epimerase: KDC96_12410.
5) D-Ribulose 5-phosphate <=> D-Ribose 5-phosphate. D-Ribose 5-phosphate <=> D-Ribulose 5-phosphate (R01056, EC 5.3.1.6). Catalysed by ribose 5-phosphate isomerase B: KDC96_05385.

Reaction sequence 9
1) 3-Phospho-D-glycerate <=> 3-Phosphonooxypyruvate. 3-Phospho-D-glycerate + NAD+ <=> 3-Phosphonooxypyruvate + NADH + H+ (R01513, EC 1.1.1.95). Catalysed by D-3-phosphoglycerate dehydrogenase / 2-oxoglutarate reductase: serA (KDC96_08615).
2) 3-Phosphonooxypyruvate <=> O-Phospho-L-serine. O-Phospho-L-serine + 2-Oxoglutarate <=> 3-Phosphonooxypyruvate + L-Glutamate (R04173, EC 2.6.1.52). Catalysed by phosphoserine aminotransferase: KDC96_08620.
3) O-Phospho-L-serine => L-Serine. O-Phospho-L-serine + H2O <=> L-Serine + Orthophosphate (R00582, EC 3.1.3.3). Catalysed by phosphoserine phosphatase: serB (KDC96_05510).

Reaction sequence 10
1) Oxaloacetate + Acetyl-CoA => Citrate. Citrate + CoA <=> Acetyl-CoA + H2O + Oxaloacetate (R00351, EC 2.3.3.1). Catalysed by citrate synthase: KDC96_04470.
2) Citrate => Isocitrate. Citrate <=> cis-Aconitate + H2O (R01325, EC 4.2.1.3). Catalysed by aconitate hydratase A / 2-methylisocitrate dehydratase: acnA (KDC96_15680). Then: Isocitrate <=> cis-Aconitate + H2O (R01900, EC 4.2.1.3). Catalysed by aconitate hydratase A / 2-methylisocitrate dehydratase: acnA. Alternatively: Citrate <=> Isocitrate (R01324, EC 4.2.1.3). Catalysed by aconitate hydratase A / 2-methylisocitrate dehydratase: acnA.
3) Isocitrate => 2-Oxoglutarate. Isocitrate + NADP+ <=> Oxalosuccinate + NADPH + H+ (R01899, EC 1.1.1.42). Catalysed by isocitrate dehydrogenase: KDC96_03355. Then: Oxalosuccinate <=> 2-Oxoglutarate + CO2 (R00268, EC 1.1.1.42). Catalysed by isocitrate dehydrogenase: KDC96_03355. Alternatively: Isocitrate + NADP+ <=> 2-Oxoglutarate + CO2 + NADPH + H+ (R00267, EC 1.1.1.42). Catalysed by isocitrate dehydrogenase: KDC96_03355.

Reaction sequence 11
1) L-Glutamate => L-Glutamyl 5-phosphate. ATP + L-Glutamate <=> ADP + L-Glutamyl 5-phosphate (R00239, EC 2.7.2.11). Catalysed by glutamate 5-kinase: KDC96_08755.
2) L-Glutamyl 5-phosphate => L-Glutamate 5-semialdehyde. L-Glutamate 5-semialdehyde + Orthophosphate + NADP+ <=> L-Glutamyl 5-phosphate + NADPH + H+ (R03313, EC 1.2.1.41). Catalysed by glutamate-5-semialdehyde dehydrogenase: KDC96_13185.
3) L-Glutamate 5-semialdehyde => (S)-1-Pyrroline-5-carboxylate. L-Glutamate 5-semialdehyde <=> (S)-1-Pyrroline-5-carboxylate + H2O (R03314). Non-enzymatic.
4) (S)-1-Pyrroline-5-carboxylate => L-Proline. L-Proline + NADP+ <=> (S)-1-Pyrroline-5-carboxylate + NADPH + H+ (R01251, EC 1.5.1.2). Catalysed by pyrroline-5-carboxylate reductase: KDC96_08785.

Reaction sequence 12
1) L-Serine => O-Acetyl-L-serine. L-Serine + Acetyl-CoA <=> O-Acetyl-L-serine + CoA (R00586, EC 2.3.1.30). Catalysed by serine O-acetyltransferase: KDC96_02190, KDC96_13330.
2) O-Acetyl-L-serine + Hydrogen sulfide => L-Cysteine. O-Acetyl-L-serine + Hydrogen sulfide <=> L-Cysteine + Acetate (R00897, EC 2.5.1.47). Catalysed by cysteine synthase: cysK (KDC96_05050).

Reaction sequence 13 (genes listed for only part of it)
1) L-Aspartate => 4-Phospho-L-aspartate. Reaction R00480 (KDC96_14710), as in step 1 of reaction sequence 2.
2) 4-Phospho-L-aspartate => L-Aspartate 4-semialdehyde. Reaction R02291 (KDC96_03610), as in step 2 of reaction sequence 2.
3) L-Aspartate 4-semialdehyde => L-Homoserine. Reaction R01773 (KDC96_14035), as in step 3 of reaction sequence 6. Alternatively: Reaction R01775 (KDC96_14035), as in step 3 of reaction sequence 6.
4) L-Homoserine => O-Succinyl-L-homoserine. Succinyl-CoA + L-Homoserine <=> CoA + O-Succinyl-L-homoserine (R01777, EC 2.3.1.46). Catalysed by homoserine O-acetyltransferase/O-succinyltransferase: KDC96_10620.
5) O-Succinyl-L-homoserine => L-Cystathionine. Reaction R03260. No gene is listed for this step.
6) From the product of step 3: L-Homoserine => O-Phospho-L-homoserine. Reaction R01771 (KDC96_09075), as in step 4 of reaction sequence 6.
7) O-Phospho-L-homoserine => L-Cystathionine. Reaction R13363. No gene is listed for this step.
8) L-Cystathionine => L-Homocysteine. L-Cystathionine + H2O <=> L-Homocysteine + Ammonia + Pyruvate (R01286, EC 4.4.1.13). Catalysed by cysteine-S-conjugate beta-lyase: metC (KDC96_08700).
9) L-Homocysteine => L-Methionine. 5-Methyltetrahydrofolate + L-Homocysteine <=> Tetrahydrofolate + L-Methionine (R00946, EC 2.1.1.13). Catalysed by 5-methyltetrahydrofolate--homocysteine methyltransferase: KDC96_16175, metH (KDC96_16180).

Reaction sequence 14 (genes listed for only part of it)
1) L-Glutamate => N-Acetyl-L-glutamate. Reaction R00259 (argJ), as in step 1 of reaction sequence 7.
2) N-Acetyl-L-glutamate => N-Acetyl-L-glutamate 5-phosphate. Reaction R02649 (argB), as in step 2 of reaction sequence 7.
3) N-Acetyl-L-glutamate 5-phosphate => N-Acetyl-L-glutamate 5-semialdehyde. Reaction R03443 (argC), as in step 3 of reaction sequence 7.
4) N-Acetyl-L-glutamate 5-semialdehyde => N-Acetylornithine. Reaction R02283 (KDC96_14175), as in step 4 of reaction sequence 7.
5) N-Acetylornithine + Carbamoyl phosphate => N-Acetyl-L-citrulline. Reaction R07245. No gene is listed for this step.
6) N-Acetyl-L-citrulline => L-Citrulline. Reaction R09107. No gene is listed for this step.
7) L-Citrulline + L-Aspartate => N-(L-Arginino)succinate. ATP + L-Citrulline + L-Aspartate <=> AMP + Diphosphate + N-(L-Arginino)succinate (R01954, EC 6.3.4.5). Catalysed by argininosuccinate synthase: KDC96_03205.
8) N-(L-Arginino)succinate => L-Arginine + Fumarate. N-(L-Arginino)succinate <=> Fumarate + L-Arginine (R01086, EC 4.3.2.1). Catalysed by argininosuccinate lyase: argH (KDC96_08550).

Reaction sequence 15 (genes listed for only part of it)
1) Glycerone phosphate <=> D-Glyceraldehyde 3-phosphate. D-Glyceraldehyde 3-phosphate <=> Glycerone phosphate (R01015, EC 5.3.1.1). Catalysed by triosephosphate isomerase (TIM): tpiA (KDC96_04530).
2) D-Glyceraldehyde 3-phosphate <=> 3-Phospho-D-glyceroyl phosphate. D-Glyceraldehyde 3-phosphate + Orthophosphate + NAD+ <=> 3-Phospho-D-glyceroyl phosphate + NADH + H+ (R01061, EC 1.2.1.12). Catalysed by glyceraldehyde 3-phosphate dehydrogenase (phosphorylating): gap (KDC96_05820).
3) 3-Phospho-D-glyceroyl phosphate <=> 3-Phospho-D-glycerate. Reaction R01512. No gene is listed for this step.
4) 3-Phospho-D-glycerate <=> 2-Phospho-D-glycerate. 2-Phospho-D-glycerate <=> 3-Phospho-D-glycerate (R01518, EC 5.4.2.11). Catalysed by 2,3-bisphosphoglycerate-dependent phosphoglycerate mutase: gpmA (KDC96_13600).
5) 2-Phospho-D-glycerate <=> Phosphoenolpyruvate. 2-Phospho-D-glycerate <=> Phosphoenolpyruvate + H2O (R00658, EC 4.2.1.11). Catalysed by enolase 1/2/3: eno (KDC96_05300).
6) Phosphoenolpyruvate => Pyruvate. ATP + Pyruvate <=> ADP + Phosphoenolpyruvate (R00200, EC 2.7.1.40). Catalysed by pyruvate kinase: pyk (KDC96_14640).

Reaction sequence 16 (genes listed for only part of it)
1) Pyruvate => (R)-2-Methylmalate. Reaction R07399. No gene is listed for this step.
2) (R)-2-Methylmalate => 2-Methylmaleate. (R)-2-Methylmalate <=> 2-Methylmaleate + H2O (R03896, EC 4.2.1.35). Catalysed by 3-isopropylmalate/(R)-2-methylmalate dehydratase large subunit: leuC (KDC96_01220), KDC96_11360; 3-isopropylmalate/(R)-2-methylmalate dehydratase small subunit: leuD (KDC96_01205), leuD (KDC96_11365).
3) 2-Methylmaleate => D-erythro-3-Methylmalate. 2-Methylmaleate + H2O <=> D-erythro-3-Methylmalate (R03898, EC 4.2.1.35). Catalysed by 3-isopropylmalate/(R)-2-methylmalate dehydratase large subunit: leuC, KDC96_11360; 3-isopropylmalate/(R)-2-methylmalate dehydratase small subunit: leuD.
4) D-erythro-3-Methylmalate => 2-Oxobutanoate. 2-Oxobutanoate + CO2 + NADH + H+ <=> D-erythro-3-Methylmalate + NAD+ (R00994, EC 1.1.1.85). Catalysed by 3-isopropylmalate dehydrogenase: leuB (KDC96_02730).

Reaction sequence 17 (genes listed for only part of it)
1) Chorismate => Prephenate. Reaction R01715. No gene is listed for this step.
2) Prephenate => Phenylpyruvate. Prephenate <=> Phenylpyruvate + H2O + CO2 (R01373, EC 4.2.1.51). Catalysed by prephenate dehydratase: KDC96_15830.
3) Phenylpyruvate => L-Phenylalanine. L-Phenylalanine + 2-Oxoglutarate <=> Phenylpyruvate + L-Glutamate (R00694, EC 2.6.1.57, 2.6.1.9). Catalysed by histidinol-phosphate aminotransferase: KDC96_10625; aromatic-amino-acid transaminase: KDC96_09970.

Reaction sequence 18 (genes listed for only part of it)
1) Chorismate => Prephenate. Reaction R01715. No gene is listed for this step.
2) Prephenate => 3-(4-Hydroxyphenyl)pyruvate. Prephenate + NAD+ <=> 3-(4-Hydroxyphenyl)pyruvate + CO2 + NADH + H+ (R01728, EC 1.3.1.12). Catalysed by cyclohexadieny/prephenate dehydrogenase: KDC96_10630.
3) 3-(4-Hydroxyphenyl)pyruvate => L-Tyrosine. L-Tyrosine + 2-Oxoglutarate <=> 3-(4-Hydroxyphenyl)pyruvate + L-Glutamate (R00734, EC 2.6.1.57, 2.6.1.9). Catalysed by histidinol-phosphate aminotransferase: KDC96_10625; aromatic-amino-acid transaminase: KDC96_09970.

Reaction sequence 19 (genes listed for only part of it)
1) Chorismate => Prephenate. Reaction R01715. No gene is listed for this step.
2) Prephenate => L-Arogenate. Oxaloacetate + L-Arogenate <=> L-Aspartate + Prephenate (R01731, EC 2.6.1.57). Catalysed by aromatic-amino-acid transaminase: KDC96_09970.
3) L-Arogenate => L-Tyrosine. L-Arogenate + NAD+ <=> L-Tyrosine + CO2 + NADH + H+ (R00732, EC 1.3.1.43). Catalysed by cyclohexadieny/prephenate dehydrogenase: KDC96_10630.

Further reactions
- L-Threonine => 2-Oxobutanoate. L-Threonine <=> 2-Oxobutanoate + Ammonia (R00996, EC 4.3.1.19). Catalysed by threonine dehydratase: KDC96_06325, KDC96_09000.
- L-Methionine => S-Adenosyl-L-methionine. Orthophosphate + Diphosphate + S-Adenosyl-L-methionine <=> ATP + L-Methionine + H2O (R00177, EC 2.5.1.6). Catalysed by S-adenosylmethionine synthetase: metK (KDC96_14490).
- D-Fructose 1,6-bisphosphate <=> D-Glyceraldehyde 3-phosphate. D-Fructose 1,6-bisphosphate <=> Glycerone phosphate + D-Glyceraldehyde 3-phosphate (R01068, EC 4.1.2.13). Catalysed by fructose-bisphosphate aldolase, class I: KDC96_05775.
- L-Arogenate => L-Phenylalanine. L-Arogenate <=> L-Phenylalanine + H2O + CO2 (R00691, EC 4.2.1.51). Catalysed by prephenate dehydratase: KDC96_15830.
- D-Ribose 5-phosphate => 5-Phospho-alpha-D-ribose 1-diphosphate. ATP + D-Ribose 5-phosphate <=> AMP + 5-Phospho-alpha-D-ribose 1-diphosphate (R01049, EC 2.7.6.1). Catalysed by ribose-phosphate pyrophosphokinase: KDC96_14055.
- 3-Methyl-2-oxobutanoic acid => alpha-Isopropylmalate. alpha-Isopropylmalate + CoA <=> Acetyl-CoA + 3-Methyl-2-oxobutanoic acid + H2O (R01213, EC 2.3.3.13). Catalysed by 2-isopropylmalate synthase: leuA (KDC96_05555).
- alpha-Isopropylmalate => (2R,3S)-3-Isopropylmalate. (2R,3S)-3-Isopropylmalate <=> alpha-Isopropylmalate (R10170, EC 4.2.1.33). Catalysed by 3-isopropylmalate/(R)-2-methylmalate dehydratase large subunit: leuC, KDC96_11360; 3-isopropylmalate/(R)-2-methylmalate dehydratase small subunit: leuD.
- (2R,3S)-3-Isopropylmalate => 4-Methyl-2-oxopentanoate. (2R,3S)-3-Isopropylmalate + NAD+ <=> 4-Methyl-2-oxopentanoate + CO2 + NADH + H+ (R10052, EC 1.1.1.85). Catalysed by 3-isopropylmalate dehydrogenase: leuB.
- L-Aspartate => L-Asparagine. ATP + L-Aspartate + L-Glutamine + H2O <=> AMP + Diphosphate + L-Asparagine + L-Glutamate (R00578, EC 6.3.5.4). Catalysed by asparagine synthase (glutamine-hydrolysing): KDC96_04190, KDC96_15130, KDC96_16060.
- L-Glutamate => L-Glutamine. ATP + L-Glutamate + Ammonia <=> ADP + Orthophosphate + L-Glutamine (R00253, EC 6.3.1.2). Catalysed by glutamine synthetase: glnA (KDC96_08970).
- L-Glutamine => L-Glutamate. 2 L-Glutamate + NADP+ <=> L-Glutamine + 2-Oxoglutarate + NADPH + H+ (R00114, EC 1.4.1.13). Catalysed by glutamate synthase (NADPH) small chain: KDC96_12065.
- L-Threonine <=> Glycine. L-Threonine <=> Glycine + Acetaldehyde (R00751, EC 4.1.2.48). Catalysed by threonine aldolase: KDC96_13870.
- Glycine <=> L-Serine. 5,10-Methylenetetrahydrofolate + Glycine + H2O <=> Tetrahydrofolate + L-Serine (R00945, EC 2.1.2.1). Catalysed by glycine hydroxymethyltransferase: KDC96_05390.
- L-Serine => Pyruvate. L-Serine <=> Pyruvate + Ammonia (R00220, EC 4.3.1.19). Catalysed by threonine dehydratase: KDC96_06325, KDC96_09000.
- (S)-1-Pyrroline-5-carboxylate => L-Proline. L-Proline + NAD+ <=> (S)-1-Pyrroline-5-carboxylate + NADH + H+ (R01248, EC 1.5.1.2). Catalysed by pyrroline-5-carboxylate reductase: KDC96_08785.
- O-Phospho-L-serine => L-Cysteine. O-Phospho-L-serine + Hydrogen sulfide <=> L-Cysteine + Orthophosphate (R07274, EC 2.5.1.47). Catalysed by cysteine synthase: cysK.
- L-Phenylalanine => L-Tyrosine. Tetrahydrobiopterin + L-Phenylalanine + Oxygen <=> Dihydrobiopterin + L-Tyrosine + H2O (R01795, EC 1.14.16.1). Catalysed by phenylalanine-4-hydroxylase: KDC96_11990.
- L-Histidinol => L-Histidine. L-Histidinol + 2 NAD+ + H2O <=> L-Histidine + 2 NADH + 2 H+ (R01158, EC 1.1.1.23). Catalysed by histidinol dehydrogenase: hisD.
- L-Leucine <=> 4-Methyl-2-oxopentanoate. L-Leucine + 2-Oxoglutarate <=> 4-Methyl-2-oxopentanoate + L-Glutamate (R01090, EC 2.6.1.42). Catalysed by branched-chain amino acid aminotransferase: KDC96_02685, KDC96_04780.

Name of this pathway: Biosynthesis of amino acids - Erythrobacter sp. JK5
KEGG pathway eryt01230
Class: Pathway map

Modules complete in this genome
- Valine/isoleucine biosynthesis, pyruvate => valine / 2-oxobutanoate => isoleucine (M00019)
- Serine biosynthesis, glycerate-3P => serine (M00020)
- Cysteine biosynthesis, serine => cysteine (M00021)
- Shikimate pathway, phosphoenolpyruvate + erythrose-4P => chorismate (M00022)
- Tryptophan biosynthesis, chorismate => tryptophan (M00023)
- Histidine biosynthesis, PRPP => histidine (M00026)
- Ornithine biosynthesis, glutamate => ornithine (M00028)
- Citrate cycle, first carbon oxidation, oxaloacetate => 2-oxoglutarate (M00010)
- PRPP biosynthesis, ribose-5P => PRPP (M00005)
- Pentose phosphate pathway, non-oxidative phase, fructose-6P => ribose-5P (M00007)
- Proline biosynthesis, glutamate => proline (M00015)
- Lysine biosynthesis, succinyl-DAP pathway, aspartate => lysine (M00016)
- Threonine biosynthesis, aspartate => homoserine => threonine (M00018)
- Isoleucine biosynthesis, threonine => 2-oxobutanoate => isoleucine (M00570)
- Leucine biosynthesis, 2-oxoisovalerate => 2-oxoisocaproate (M00432)
